One subsystem of Lactobacillus mucosae DPC 6426 (Tjmoutinho/Lactobacillus), a genome-scale metabolic model of Limosilactobacillus mucosae: 5 reactions and 2 genes.
The model file names no subsystems; reactions are grouped by the subsystem or pathway that their identifiers have in BiGG, VMH, KEGG or MetaCyc, so a group may be only a fragment of its pathway.

- NAD + 2-methyl-3-hydroxy-butyryl-CoA ⇌ NADH + H+ + 2-Methylacetoacetyl-CoA in the cytosol. (2S,3S)-3-hydroxy-2-methylbutanoyl-CoA:NAD+ oxidoreductase (EC 1.1.1.178, 1.1.1.35), encoded by 97478_._11_._peg_._1557 or 97478_._11_._peg_._1557.
- Acetyl-CoA + Propionyl-CoA ⇌ CoA + 2-Methylacetoacetyl-CoA in the cytosol. acetyl-CoA:propanoyl-CoA 2-C-acetyltransferase (EC 2.3.1.16, 2.3.1.9), encoded by 97478_._11_._peg_._1085.
- 2-methyl-3-hydroxy-butyryl-CoA → H2O + Tiglyl-CoA in the cytosol. (2S,3S)-3-Hydroxy-2-methylbutanoyl-CoA hydro-liase (EC 4.2.1.17), no gene assigned.
- HMG-CoA → H2O + 3-Methylglutaconyl-CoA in the cytosol. (S)-3-Hydroxy-3-methylglutaryl-CoA hydro-lyase (trans-3-methylglutaconyl-CoA-forming) (EC 4.2.1.18), no gene assigned.
- ADP + Phosphate + H+ + 3-Methylglutaconyl-CoA → ATP + H2CO3 + Dimethylacryloyl-CoA in the cytosol. 3-Methylcrotonoyl-CoA:carbon-dioxide ligase (ADP-forming) (EC 6.4.1.4), no gene assigned.

Genes: 97478_._11_._peg_._1557, 97478_._11_._peg_._1085

Subsystem: Valine, leucine and isoleucine degradation